One subsystem of AGORA2 Cutibacterium acnes TypeIA2 P acn33, a genome-scale metabolic model of Cutibacterium acnes TypeIA2 P acn33, version 2.01: 6 reactions and 9 genes.

1. S-Alkyl-L-cysteine S-oxide alkyl-sulfenate-lyase
   S-Alkyl-L-cysteine S-oxide <=> 2-aminoacrylic acid + Alkyl sulfenate  (cytosol)
   Genes: WP_041445757.1

2. thiol-containing-reductant:hydroperoxide oxidoreductase
   2 Aryl thiol + Hydroperoxide <=> H2O + alcohol + Oxidized thiol-containing reductant (R-S-S-R)  (cytosol)
   Genes: WP_002515818.1 or WP_002524846.1 or WP_002514430.1

3. 2-mercaptoethanesulfonate,acetoacetate:NADP+ oxidoreductase
   Acetoacetate + Coenzyme M + NADP+ <=> CO2 + NADPH + 2-(2-Oxopropylthio)ethanesulfonate  (cytosol)
   Genes: WP_002515813.1

4. S-Methyl-3-phospho-1-thio-D-glycerate phosphohydrolase
   H2O + S-Methyl-3-phospho-1-thio-D-glycerate <=> H+ + S-Methyl-1-thio-D-glycerate + phosphate  (cytosol)
   Genes: TIA2EST2_RS11480

5. Thioredoxin reductase (EC 1.8.1.9)
   H+ + NADPH + Oxidized thioredoxin <=> NADP+ + Reduced thioredoxin  (cytosol)
   Genes: TIA2EST2_RS11415
   MetaNetX MNXR84310

6. Thiosulfate thiol sulfurtransferase
   2 Reduced glutathione + thiosulfate(2-) <=> Oxidized glutathione + Hydrogen sulfide + Sulfite  (cytosol)
   Genes: TIA2EST2_RS05495 or WP_002524793.1
   MetaNetX MNXR84885

Subsystem: Sulfur metabolism